iCS1224 (zoey-rw/soil_microbe_GEMs): Amino sugar and nucleotide sugar metabolism
Organism: an organism or community that the file does not name
11 reactions and 11 genes.
The model file names no subsystems; reactions are grouped by the subsystem or pathway that their identifiers have in BiGG, VMH, KEGG or MetaCyc, so a group may be only a fragment of its pathway.

1. alpha-L-Arabinan arabinofuranohydrolase (rxn06036), EC 3.2.1.55
   H2O + Arabinan => 2 L-Arabinose  (cytosol_0)
   Genes: RL_RS31180

2. phosphoglucosamine mutase (rxn01485), EC 5.4.2.10
   D-Glucosamine1-phosphate <=> D-Glucosamine phosphate  (cytosol_0)
   Genes: RL_RS20450
   Note: Gene required for growth on minimal media

3. D-Glucosamine-6-phosphate ketol-isomerase(deaminating) (rxn00552), EC 3.5.99.6
   H2O + D-Glucosamine phosphate => NH3 + D-fructose-6-phosphate  (cytosol_0)
   Genes: RL_RS23710

4. glucosamine-1-phosphate N-acetyltransferase (rxn03638), EC 2.3.1.157
   Acetyl-CoA + D-Glucosamine1-phosphate => CoA + H+ + N-Acetyl-D-glucosamine1-phosphate  (cytosol_0)
   Genes: RL_RS12285
   Note: Gene required for growth on minimal media

5. N-acetylglucosamine-1-phosphate uridyltransferase (rxn00293), EC 2.7.7.23
   UTP + H+ + N-Acetyl-D-glucosamine1-phosphate => PPi + UDP-N-acetylglucosamine  (cytosol_0)
   Genes: RL_RS12285
   Note: Gene required for growth on minimal media

6. UDP-N-acetylglucosamine 1-carboxyvinyltransferase (rxn00461), EC 2.5.1.7
   UDP-N-acetylglucosamine + Phosphoenolpyruvate => Phosphate + UDP-N-acetylglucosamine enolpyruvate  (cytosol_0)
   Genes: RL_RS03215
   Note: Gene required for growth on minimal media

7. UDP-N-acetylenolpyruvoylglucosamine reductase (rxn02285), EC 1.1.1.158
   NADPH + H+ + UDP-N-acetylglucosamine enolpyruvate => NADP + UDP-MurNAc  (cytosol_0)
   Genes: RL_RS17020
   Note: Gene required for growth on minimal media

8. N-acetyl-D-glucosamine 6-phosphotransferase (rxn00892), EC 2.7.1.59
   ATP + N-Acetyl-D-glucosamine => ADP + H+ + N-Acetyl-D-glucosamine 6-phosphate  (cytosol_0)
   Genes: RL_RS17295

9. N-Acetyl-D-glucosamine-6-phosphate amidohydrolase (rxn01484), EC 3.5.1.25
   H2O + N-Acetyl-D-glucosamine 6-phosphate => Acetate + D-Glucosamine phosphate  (cytosol_0)
   Genes: RL_RS23705

10. D-glucosamine phosphotransferase (rxn01439), EC 2.7.1.1
   ATP + GLUM => ADP + H+ + D-Glucosamine phosphate  (cytosol_0)
   Genes: RL_RS17295 or RL_RS33795 or RL_RS19660

11. UDP-6-sulfo-6-deoxyglucose sulfohydrolase (rxn04027), EC 3.13.1.1
   UDP-glucose + H+ + Sulfite => H2O + UDP-6-sulfoquinovose  (cytosol_0)
   Genes: RL_RS20505